Alcanivorax-pacificus (paromita98/RECONSTRUCTION-OF-GENOME-SCALE-METABOLIC-MODEL): anteiso-branched-chain fatty acid biosynthesis
Organism: Isoalcanivorax pacificus
71 reactions and 12 genes.

1. L-Leucine:2-oxoglutarate aminotransferase (rxn00806_c0), EC 2.6.1.42
   2-Oxoglutarate + L-Leucine <=> L-Glutamate + 4MOP  (cytosol)
   KEGG R01090; MetaNetX MNXR96229

2. L-Valine:2-oxoglutarate aminotransferase (rxn00903_c0), EC 2.6.1.42
   2-Oxoglutarate + L-Valine <=> L-Glutamate + 3-Methyl-2-oxobutanoate  (cytosol)
   KEGG R01214; MetaNetX MNXR96230

3. L-Isoleucine:2-oxoglutarate aminotransferase (rxn01575_c0), EC 2.6.1.42
   2-Oxoglutarate + L-Isoleucine <=> L-Glutamate + 3MOP  (cytosol)
   KEGG R02199; MetaNetX MNXR96228

4. (S)-3-methyl-2-oxopentanoate:NAD+ 2-oxidoreductase (CoA-methylbutanoylating) (rxn02269_c0), EC 1.2.1.25
   NAD + CoA + 3MOP => CO2 + NADH + 2-Methylbutyryl-CoA  (cytosol)
   Genes: NZ_CP004387_1_1786635_1787879
   MetaNetX MNXR102174

5. 3-methyl-2-oxobutanoate:NAD+ oxidoreductase (CoA-mehtylpropanoylating) (rxn00899_c0), EC 1.2.1.25
   NAD + CoA + 3-Methyl-2-oxobutanoate => CO2 + NADH + Isobutyryl-CoA  (cytosol)
   Genes: NZ_CP004387_1_1786635_1787879
   KEGG R01210; MetaNetX MNXR102173

6. 4-methyl-2-oxopentanoate:NAD+ oxidoreductase (CoA-mehtylpropanoylating) (rxn01207_c0), EC 1.2.1.25
   NAD + CoA + 4MOP => CO2 + NADH + Isovaleryl-CoA  (cytosol)
   Genes: NZ_CP004387_1_1786635_1787879
   KEGG R01651; MetaNetX MNXR102172

7. Dodecanoyl-[acyl-carrier protein]:malonyl-CoA C-acyltransferase(decarboxylating, oxoacyl- and enoyl-reducing) (rxn05324_c0), EC 2.3.1.86
   H+ + NADH + (2E)-Dodecenoyl-[acp] => NAD + Dodecanoyl-ACP  (cytosol)
   Genes: NZ_CP004387_1_1498145_1499656 or NZ_CP004387_1_2188191_2188967 or NZ_CP004387_1_2578796_2577306 or NZ_CP004387_1_4140380_4138749
   KEGG R04724; MetaNetX MNXR109080

8. dodecanoyl-[acyl-carrier-protein]:malonyl-[acyl-carrier-protein] C-acyltransferase (decarboxylating) (rxn05345_c0), EC 2.3.1.86
   H+ + Dodecanoyl-ACP + Malonyl-acyl-carrierprotein- => CO2 + 3-oxotetradecanoyl-acp + ACP  (cytosol)
   Genes: NZ_CP004387_1_1498145_1499656 or NZ_CP004387_1_1880070_1881305 or NZ_CP004387_1_2578796_2577306 or NZ_CP004387_1_2795694_2796902 or NZ_CP004387_1_4140380_4138749
   KEGG R04726; MetaNetX MNXR109082

9. (3R)-3-Hydroxytetradecanoyl-[acyl-carrier-protein]:NADP+ oxidoreductase (rxn05342_c0), EC 2.3.1.86
   NADP + HMA <=> H+ + NADPH + 3-oxotetradecanoyl-acp  (cytosol)
   Genes: NZ_CP004387_1_1498145_1499656 or NZ_CP004387_1_1878722_1879459 or NZ_CP004387_1_2578796_2577306 or NZ_CP004387_1_4140380_4138749
   KEGG R04566; MetaNetX MNXR94944

10. Dodecanoyl-[acyl-carrier-protein] hydrolase (rxn06556_c0), EC 3.1.2.21
   H2O + Dodecanoyl-ACP => H+ + ACP + ddca  (cytosol)
   Genes: NZ_CP004387_1_391663_389438 or NZ_CP004387_1_515830_513470
   KEGG R04014; MetaNetX MNXR108591

11. (3R)-3-Hydroxybutanoyl-[acyl-carrier-protein] hydro-lyase (rxn05329_c0), EC 4.2.1.59, 4.2.1.58, 4.2.1.60, 4.2.1.61
   (R)-3-Hydroxybutanoyl-[acyl-carrier protein] => H2O + But-2-enoyl-[acyl-carrier protein]  (cytosol)
   Genes: NZ_CP004387_1_2736362_2735931 or NZ_CP004387_1_2795094_2795603
   KEGG R04428; MetaNetX MNXR94886

12. Butyryl-[acyl-carrier protein]:malonyl-CoA C-acyltransferase(decarboxylating, oxoacyl- and enoyl-reducing) (rxn05322_c0), EC 2.3.1.86
   H+ + NADH + But-2-enoyl-[acyl-carrier protein] => NAD + Butyryl-ACP  (cytosol)
   Genes: NZ_CP004387_1_1498145_1499656 or NZ_CP004387_1_2188191_2188967 or NZ_CP004387_1_2578796_2577306 or NZ_CP004387_1_4140380_4138749
   KEGG R04429; MetaNetX MNXR108883

13. butyryl-[acyl-carrier protein]:malonyl-[acyl-carrier-protein] C-acyltransferase (decarboxylating) (rxn05346_c0), EC 2.3.1.86
   H+ + Butyryl-ACP + Malonyl-acyl-carrierprotein- => CO2 + 3-Oxohexanoyl-[acp] + ACP  (cytosol)
   Genes: NZ_CP004387_1_1498145_1499656 or NZ_CP004387_1_1880070_1881305 or NZ_CP004387_1_2578796_2577306 or NZ_CP004387_1_2795694_2796902 or NZ_CP004387_1_4140380_4138749
   KEGG R04952; MetaNetX MNXR109245

14. (3R)-3-Hydroxyhexanoyl-[acyl-carrier-protein]:NADP+ oxidoreductase (rxn05337_c0), EC 2.3.1.86
   NADP + D-3-Hydroxyhexanoyl-[acp] <=> H+ + NADPH + 3-Oxohexanoyl-[acp]  (cytosol)
   Genes: NZ_CP004387_1_1498145_1499656 or NZ_CP004387_1_1878722_1879459 or NZ_CP004387_1_2578796_2577306 or NZ_CP004387_1_4140380_4138749
   KEGG R04953; MetaNetX MNXR94952

15. Butyryl-[acyl-carrier protein]:malonyl-CoA C-acyltransferase(decarboxylating, oxoacyl- and enoyl-reducing and thioester-hydrolysing) (rxn05353_c0), EC 1.3.1.39, 1.3.1.10
   H+ + NADPH + But-2-enoyl-[acyl-carrier protein] => NADP + Butyryl-ACP  (cytosol)
   Genes: NZ_CP004387_1_2188191_2188967
   KEGG R04430; MetaNetX MNXR108884

16. 3-hydroxyacyl-[acyl-carrier-protein] dehydratase (n-C4:0) (rxn07981_c0), EC 4.2.1.59, 4.2.1.58, 4.2.1.60, 4.2.1.61
   (R)-3-Hydroxyacyl-[acyl-carrier protein] <=> H2O + But-2-enoyl-[acyl-carrier protein]  (cytosol)
   Genes: NZ_CP004387_1_2736362_2735931 or NZ_CP004387_1_2795094_2795603

17. (3R)-3-Hydroxybutanoyl-[acyl-carrier-protein] hydro-lyase (rxn05330_c0), EC 2.3.1.86
   D-3-Hydroxyhexanoyl-[acp] <=> H2O + (2E)-Hexenoyl-[acp]  (cytosol)
   Genes: NZ_CP004387_1_1498145_1499656 or NZ_CP004387_1_2578796_2577306 or NZ_CP004387_1_2736362_2735931 or NZ_CP004387_1_2795094_2795603 or NZ_CP004387_1_4140380_4138749
   KEGG R04954; MetaNetX MNXR94887

18. Hexanoyl-[acyl-carrier protein]:malonyl-CoA C-acyltransferase(decarboxylating, oxoacyl- and enoyl-reducing) (rxn05326_c0), EC 2.3.1.86
   H+ + NADH + (2E)-Hexenoyl-[acp] => NAD + Hexanoyl-ACP  (cytosol)
   Genes: NZ_CP004387_1_1498145_1499656 or NZ_CP004387_1_2188191_2188967 or NZ_CP004387_1_2578796_2577306 or NZ_CP004387_1_4140380_4138749
   KEGG R04955; MetaNetX MNXR109246

19. hexanoyl-[acyl-carrier protein]:malonyl-[acyl-carrier-protein] C-acyltransferase (decarboxylating) (rxn05350_c0), EC 2.3.1.86
   H+ + Hexanoyl-ACP + Malonyl-acyl-carrierprotein- => CO2 + 3-oxooctanoyl-acp + ACP  (cytosol)
   Genes: NZ_CP004387_1_1498145_1499656 or NZ_CP004387_1_1880070_1881305 or NZ_CP004387_1_2578796_2577306 or NZ_CP004387_1_2795694_2796902 or NZ_CP004387_1_4140380_4138749
   KEGG R04957; MetaNetX MNXR109248

20. (3R)-3-Hydroxyoctanoyl-[acyl-carrier-protein]:NADP+ oxidoreductase (rxn05341_c0), EC 2.3.1.86
   NADP + (R)-3-Hydroxyoctanoyl-[acyl-carrier protein] <=> H+ + NADPH + 3-oxooctanoyl-acp  (cytosol)
   Genes: NZ_CP004387_1_1498145_1499656 or NZ_CP004387_1_1878722_1879459 or NZ_CP004387_1_2578796_2577306 or NZ_CP004387_1_4140380_4138749
   KEGG R04536; MetaNetX MNXR94953

21. Hexanoyl-[acyl-carrier protein]:oxoacyl- and enoyl-reducing and thioester-hydrolysing) (rxn05357_c0), EC 2.3.1.86, 2.3.1.85
   H+ + NADPH + (2E)-Hexenoyl-[acp] => NADP + Hexanoyl-ACP  (cytosol)
   Genes: NZ_CP004387_1_1498145_1499656 or NZ_CP004387_1_2188191_2188967 or NZ_CP004387_1_2578796_2577306 or NZ_CP004387_1_4140380_4138749
   KEGG R04956; MetaNetX MNXR109247

22. (3R)-3-Hydroxypalmitoyl-[acyl-carrier-protein] hydro-lyase (rxn05332_c0), EC 2.3.1.86
   R-3-hydroxypalmitoyl-acyl-carrierprotein- <=> H2O + (2E)-Hexadecenoyl-[acp]  (cytosol)
   Genes: NZ_CP004387_1_1498145_1499656 or NZ_CP004387_1_2578796_2577306 or NZ_CP004387_1_2736362_2735931 or NZ_CP004387_1_2795094_2795603 or NZ_CP004387_1_4140380_4138749
   KEGG R04544; MetaNetX MNXR94881

23. Hexadecanoyl-[acyl-carrier protein]:malonyl-CoA C-acyltransferase(decarboxylating, oxoacyl- and enoyl-reducing) (rxn05328_c0), EC 2.3.1.86
   H+ + NADH + (2E)-Hexadecenoyl-[acp] => NAD + hexadecanoyl-acp  (cytosol)
   Genes: NZ_CP004387_1_1498145_1499656 or NZ_CP004387_1_2188191_2188967 or NZ_CP004387_1_2578796_2577306 or NZ_CP004387_1_4140380_4138749
   KEGG R04969; MetaNetX MNXR109258

24. Hexadecanoyl-[acyl-carrier protein:malonyl-CoA C-acyltransferase(decarboxylating, oxoacyl- and enoyl-reducing and thioester-hydrolysing) (rxn05354_c0), EC 2.3.1.86, 2.3.1.85
   H+ + NADPH + (2E)-Hexadecenoyl-[acp] => NADP + hexadecanoyl-acp  (cytosol)
   Genes: NZ_CP004387_1_1498145_1499656 or NZ_CP004387_1_2188191_2188967 or NZ_CP004387_1_2578796_2577306 or NZ_CP004387_1_4140380_4138749
   KEGG R04970; MetaNetX MNXR109259

25. trans hexadecenoyl-[acp] reductase (rxn08392_c0), EC 1.3.1.9
   H+ + NADH + (2E)-Hexadecenoyl-[acp] => NAD + Palmitoyl-ACP  (cytosol)
   Genes: NZ_CP004387_1_2188191_2188967

26. trans hexadecenoyl-[acp] reductase (NADPH, B-specific) (rxn08393_c0), EC 1.3.1.39, 1.3.1.10
   H+ + NADPH + (2E)-Hexadecenoyl-[acp] <=> NADP + Palmitoyl-ACP  (cytosol)
   Genes: NZ_CP004387_1_2188191_2188967

27. (3R)-3-Hydroxybutanoyl-[acyl-carrier-protein] hydro-lyase (rxn05334_c0), EC 2.3.1.86
   (R)-3-Hydroxyoctanoyl-[acyl-carrier protein] => H2O + (2E)-Octenoyl-[acp]  (cytosol)
   Genes: NZ_CP004387_1_1498145_1499656 or NZ_CP004387_1_2578796_2577306 or NZ_CP004387_1_2736362_2735931 or NZ_CP004387_1_2795094_2795603 or NZ_CP004387_1_4140380_4138749
   KEGG R04537; MetaNetX MNXR94888

28. Octanoyl-[acyl-carrier protein]:malonyl-CoA C-acyltransferase(decarboxylating, oxoacyl- and enoyl-reducing) (rxn05325_c0), EC 2.3.1.86
   H+ + NADH + (2E)-Octenoyl-[acp] => NAD + Octanoyl-ACP  (cytosol)
   Genes: NZ_CP004387_1_1498145_1499656 or NZ_CP004387_1_2188191_2188967 or NZ_CP004387_1_2578796_2577306 or NZ_CP004387_1_4140380_4138749
   KEGG R04958; MetaNetX MNXR109249

29. Octanoyl-[acyl-carrier protein]:malonyl-[acyl-carrier-protein] C-acyltransferase (decarboxylating) (rxn05343_c0), EC 2.3.1.86
   H+ + Octanoyl-ACP + Malonyl-acyl-carrierprotein- => CO2 + 3-oxodecanoyl-acp + ACP  (cytosol)
   Genes: NZ_CP004387_1_1498145_1499656 or NZ_CP004387_1_1880070_1881305 or NZ_CP004387_1_2578796_2577306 or NZ_CP004387_1_2795694_2796902 or NZ_CP004387_1_4140380_4138749
   KEGG R04960; MetaNetX MNXR109251

30. (3R)-3-Hydroxydecanoyl-[acyl-carrier-protein]:NADP+ oxidoreductase (rxn05338_c0), EC 2.3.1.86
   H+ + NADPH + 3-oxodecanoyl-acp => NADP + (R)-3-Hydroxydecanoyl-[acyl-carrier protein]  (cytosol)
   Genes: NZ_CP004387_1_1498145_1499656 or NZ_CP004387_1_1878722_1879459 or NZ_CP004387_1_2578796_2577306 or NZ_CP004387_1_4140380_4138749
   KEGG R04534; MetaNetX MNXR94941

31. (3R)-3-Hydroxybutanoyl-[acyl-carrier-protein] hydro-lyase (rxn05333_c0), EC 2.3.1.86
   (R)-3-Hydroxydecanoyl-[acyl-carrier protein] <=> H2O + (2E)-Decenoyl-[acp]  (cytosol)
   Genes: NZ_CP004387_1_1498145_1499656 or NZ_CP004387_1_2578796_2577306 or NZ_CP004387_1_2736362_2735931 or NZ_CP004387_1_2795094_2795603 or NZ_CP004387_1_4140380_4138749
   KEGG R04535; MetaNetX MNXR94876

32. Decanoyl-[acyl-carrier protein]:malonyl-CoA C-acyltransferase(decarboxylating, oxoacyl- and enoyl-reducing) (rxn05327_c0), EC 2.3.1.86
   H+ + NADH + (2E)-Decenoyl-[acp] => NAD + Decanoyl-ACP  (cytosol)
   Genes: NZ_CP004387_1_1498145_1499656 or NZ_CP004387_1_2188191_2188967 or NZ_CP004387_1_2578796_2577306 or NZ_CP004387_1_4140380_4138749
   KEGG R04961; MetaNetX MNXR109252

33. Decanoyl-[acyl-carrier protein]:malonyl-[acyl-carrier-protein] C-acyltransferase (decarboxylating) (rxn05348_c0), EC 2.3.1.86
   H+ + Decanoyl-ACP + Malonyl-acyl-carrierprotein- => CO2 + 3-oxododecanoyl-acp + ACP  (cytosol)
   Genes: NZ_CP004387_1_1498145_1499656 or NZ_CP004387_1_1880070_1881305 or NZ_CP004387_1_2578796_2577306 or NZ_CP004387_1_2795694_2796902 or NZ_CP004387_1_4140380_4138749
   KEGG R04963; MetaNetX MNXR109254

34. (3R)-3-Hydroxydodecanoyl-[acyl-carrier-protein]:NADP+ oxidoreductase (rxn05340_c0), EC 2.3.1.86
   NADP + D-3-Hydroxydodecanoyl-[acp] <=> H+ + NADPH + 3-oxododecanoyl-acp  (cytosol)
   Genes: NZ_CP004387_1_1498145_1499656 or NZ_CP004387_1_1878722_1879459 or NZ_CP004387_1_2578796_2577306 or NZ_CP004387_1_4140380_4138749
   KEGG R04964; MetaNetX MNXR94942

35. fatty-acyl-ACP hydrolase (rxn08433_c0), EC 3.1.2.14
   H2O + Decanoyl-ACP => H+ + ACP + Decanoate  (cytosol)
   KEGG R08158; MetaNetX MNXR111735

36. Decanoyl-[acyl-carrier protein]:malonyl-CoA C-acyltransferase(decarboxylating, oxoacyl- and enoyl-reducing and thioester-hydrolysing) (rxn05356_c0), EC 2.3.1.86, 2.3.1.85
   H+ + NADPH + (2E)-Decenoyl-[acp] => NADP + Decanoyl-ACP  (cytosol)
   Genes: NZ_CP004387_1_1498145_1499656 or NZ_CP004387_1_2188191_2188967 or NZ_CP004387_1_2578796_2577306 or NZ_CP004387_1_4140380_4138749
   KEGG R04962; MetaNetX MNXR109253

37. fatty-acyl-ACP hydrolase (rxn08438_c0), EC 3.1.2.14
   H2O + Octanoyl-ACP => H+ + ACP + octanoate  (cytosol)
   KEGG R08157; MetaNetX MNXR111734

38. Octanoyl-[acyl-carrier protein]:malonyl-CoA C-acyltransferase(decarboxylating, oxoacyl- and enoyl-reducing and thioester-hydrolysing) (rxn05352_c0), EC 2.3.1.86, 2.3.1.85
   H+ + NADPH + (2E)-Octenoyl-[acp] => NADP + Octanoyl-ACP  (cytosol)
   Genes: NZ_CP004387_1_1498145_1499656 or NZ_CP004387_1_2188191_2188967 or NZ_CP004387_1_2578796_2577306 or NZ_CP004387_1_4140380_4138749
   KEGG R04959; MetaNetX MNXR109250

39. (3R)-3-Hydroxypalmitoyl-[acyl-carrier-protein] hydro-lyase (rxn05335_c0), EC 2.3.1.86
   HMA <=> H2O + (2E)-Tetradecenoyl-[acp]  (cytosol)
   Genes: NZ_CP004387_1_1498145_1499656 or NZ_CP004387_1_2578796_2577306 or NZ_CP004387_1_2736362_2735931 or NZ_CP004387_1_2795094_2795603 or NZ_CP004387_1_4140380_4138749
   KEGG R04568; MetaNetX MNXR94879

40. Tetradecanoyl-[acyl-carrier protein]:malonyl-CoA C-acyltransferase(decarboxylating, oxoacyl- and enoyl-reducing) (rxn05323_c0), EC 2.3.1.86
   H+ + NADH + (2E)-Tetradecenoyl-[acp] => NAD + Myristoyl-ACP  (cytosol)
   Genes: NZ_CP004387_1_1498145_1499656 or NZ_CP004387_1_2188191_2188967 or NZ_CP004387_1_2578796_2577306 or NZ_CP004387_1_4140380_4138749
   KEGG R04966; MetaNetX MNXR109255

41. Tetradecanoyl-[acyl-carrier protein]:malonyl-[acyl-carrier-protein] C-acyltransferase (decarboxylating) (rxn05344_c0), EC 2.3.1.86
   H+ + Myristoyl-ACP + Malonyl-acyl-carrierprotein- => CO2 + 3-oxohexadecanoyl-acp + ACP  (cytosol)
   Genes: NZ_CP004387_1_1498145_1499656 or NZ_CP004387_1_1880070_1881305 or NZ_CP004387_1_2578796_2577306 or NZ_CP004387_1_2795694_2796902 or NZ_CP004387_1_4140380_4138749
   KEGG R04968; MetaNetX MNXR109257

42. (3R)-3-Hydroxypalmitoyl-[acyl-carrier-protein]:NADP+ oxidoreductase (rxn05336_c0), EC 2.3.1.86
   NADP + R-3-hydroxypalmitoyl-acyl-carrierprotein- <=> H+ + NADPH + 3-oxohexadecanoyl-acp  (cytosol)
   Genes: NZ_CP004387_1_1498145_1499656 or NZ_CP004387_1_1878722_1879459 or NZ_CP004387_1_2578796_2577306 or NZ_CP004387_1_4140380_4138749
   KEGG R04543; MetaNetX MNXR94946

43. fatty-acyl-ACP hydrolase (rxn08434_c0), EC 3.1.2.14
   H2O + Myristoyl-ACP => H+ + ACP + Myristic acid  (cytosol)
   KEGG R08159; MetaNetX MNXR111736

44. Tetradecanoyl-[acyl-carrier protein]:malonyl-CoA C-acyltransferase(decarboxylating, oxoacyl- and enoyl-reducing and thioester-hydrolysing) (rxn05351_c0), EC 2.3.1.86, 2.3.1.85
   H+ + NADPH + (2E)-Tetradecenoyl-[acp] => NADP + Myristoyl-ACP  (cytosol)
   Genes: NZ_CP004387_1_1498145_1499656 or NZ_CP004387_1_2188191_2188967 or NZ_CP004387_1_2578796_2577306 or NZ_CP004387_1_4140380_4138749
   KEGG R04967; MetaNetX MNXR109256

45. (3R)-3-Hydroxybutanoyl-[acyl-carrier protein]:NADP+ oxidoreductase (rxn05339_c0), EC 2.3.1.86
   NADP + (R)-3-Hydroxybutanoyl-[acyl-carrier protein] <=> H+ + NADPH + Acetoacetyl-ACP  (cytosol)
   Genes: NZ_CP004387_1_1498145_1499656 or NZ_CP004387_1_1878722_1879459 or NZ_CP004387_1_2578796_2577306 or NZ_CP004387_1_4140380_4138749
   KEGG R04533; MetaNetX MNXR94951

46. Acyl-[acyl-carrier-protein]:malonyl-[acyl-carrier-protein] C-acyltransferase (decarboxylating) (rxn05347_c0), EC 2.3.1.86
   H+ + Malonyl-acyl-carrierprotein- + Acetyl-ACP => CO2 + Acetoacetyl-ACP + ACP  (cytosol)
   Genes: NZ_CP004387_1_1498145_1499656 or NZ_CP004387_1_1880070_1881305 or NZ_CP004387_1_2578796_2577306 or NZ_CP004387_1_2795694_2796902 or NZ_CP004387_1_4140380_4138749
   KEGG R04355; MetaNetX MNXR100912

47. Dodecanoyl-[acyl-carrier protein]: malonyl-CoA C-acyltransferase(decarboxylating, oxoacyl- and enoyl-reducing and thioester-hydrolysing) (rxn05355_c0), EC 2.3.1.86, 2.3.1.85
   H+ + NADPH + (2E)-Dodecenoyl-[acp] => NADP + Dodecanoyl-ACP  (cytosol)
   Genes: NZ_CP004387_1_1498145_1499656 or NZ_CP004387_1_2188191_2188967 or NZ_CP004387_1_2578796_2577306 or NZ_CP004387_1_4140380_4138749
   KEGG R04725; MetaNetX MNXR109081

48. acyl-[acyl-carrier-protein]:NAD+ oxidoreductase (rxn05994_c0), EC 1.3.1.9
   H+ + NADH + trans-2,3-Dehydroacyl-[acyl-carrier protein] => NAD + Acyl-[acyl-carrier protein]  (cytosol)
   Genes: NZ_CP004387_1_2188191_2188967
   KEGG R01403; MetaNetX MNXR106970

49. Acyl-[acyl-carrier protein]:NADP+ oxidoreductase (A-specific) (rxn05995_c0), EC 1.3.1.39, 1.3.1.10
   H+ + NADPH + trans-2,3-Dehydroacyl-[acyl-carrier protein] => NADP + Acyl-[acyl-carrier protein]  (cytosol)
   Genes: NZ_CP004387_1_2188191_2188967
   KEGG R01404; MetaNetX MNXR106971

50. (3R)-3-Hydroxypalmitoyl-[acyl-carrier protein] hydro-lyase (rxn06698_c0), EC 4.2.1.59, 4.2.1.58, 4.2.1.60, 4.2.1.61
   R-3-hydroxypalmitoyl-acyl-carrierprotein- <=> H2O + 2-Hexadecenoyl-[acyl-carrier protein]  (cytosol)
   Genes: NZ_CP004387_1_2736362_2735931 or NZ_CP004387_1_2795094_2795603

51. rxn07579 (rxn07579_c0), EC 1.3.1.9
   H+ + NADH + (2E)-Octadecenoyl-[acp] => NAD + Stearoyl-[acyl-carrier protein]  (cytosol)
   Genes: NZ_CP004387_1_2188191_2188967
   KEGG R07765; MetaNetX MNXR111353

52. RXN-9548 (rxn34724_c0), EC 3.1.2.14
   H2O + Stearoyl-[acyl-carrier protein] => H+ + ACP + ocdca  (cytosol)

53. 3-oxoacyl-[acyl-carrier-protein] reductase (n-C12:1) (rxn07987_c0), EC 1.1.1.100
   H+ + NADPH + 3-oxo-cis-dodec-5-enoyl-[acyl-carrier protein] <=> NADP + (R)-3-hydroxy-cis-dodec-5-enoyl-[acyl-carrier protein]  (cytosol)
   Genes: NZ_CP004387_1_1878722_1879459

54. 3-hydroxyacyl-[acyl-carrier-protein] dehydratase (n-C12:1) (rxn07976_c0), EC 4.2.1.59, 4.2.1.58, 4.2.1.60, 4.2.1.61
   (R)-3-hydroxy-cis-dodec-5-enoyl-[acyl-carrier protein] => H2O + trans-3-cis-5-dodecenoyl-[acyl-carrier protein]  (cytosol)
   Genes: NZ_CP004387_1_2736362_2735931 or NZ_CP004387_1_2795094_2795603

55. enoyl-[acyl-carrier-protein] reductase (NADH) (n-C12:1) (rxn08386_c0), EC 1.3.1.9
   H+ + NADH + trans-3-cis-5-dodecenoyl-[acyl-carrier protein] <=> NAD + cis-dodec-5-enoyl-[acyl-carrier protein]  (cytosol)
   Genes: NZ_CP004387_1_2188191_2188967

56. enoyl-[acyl-carrier-protein] reductase (NADPH) (n-C12:1) (rxn08387_c0), EC 1.3.1.39, 1.3.1.10
   H+ + NADPH + trans-3-cis-5-dodecenoyl-[acyl-carrier protein] <=> NADP + cis-dodec-5-enoyl-[acyl-carrier protein]  (cytosol)
   Genes: NZ_CP004387_1_2188191_2188967

57. 3-oxoacyl-[acyl-carrier-protein] reductase (n-C14:1) (rxn07989_c0), EC 1.1.1.100
   H+ + NADPH + 3-oxo-cis-myristol-7-eoyl-[acyl-carrier protein] <=> NADP + (R)-3-hydroxy-cis-myristol-7-eoyl-[acyl-carrier protein]  (cytosol)
   Genes: NZ_CP004387_1_1878722_1879459

58. 3-hydroxyacyl-[acyl-carrier-protein] dehydratase (n-C14:1) (rxn07977_c0), EC 4.2.1.59, 4.2.1.58, 4.2.1.60, 4.2.1.61
   (R)-3-hydroxy-cis-myristol-7-eoyl-[acyl-carrier protein] => H2O + trans-3-cis-7-myristoleoyl-[acyl-carrier protein]  (cytosol)
   Genes: NZ_CP004387_1_2736362_2735931 or NZ_CP004387_1_2795094_2795603

59. enoyl-[acyl-carrier-protein] reductase (NADH) (n-C14:1) (rxn08390_c0), EC 1.3.1.9
   H+ + NADH + trans-3-cis-7-myristoleoyl-[acyl-carrier protein] <=> NAD + Tetradecenoyl-ACP  (cytosol)
   Genes: NZ_CP004387_1_2188191_2188967

60. enoyl-[acyl-carrier-protein] reductase (NADPH) (n-C14:1) (rxn08391_c0), EC 1.3.1.39, 1.3.1.10
   H+ + NADPH + trans-3-cis-7-myristoleoyl-[acyl-carrier protein] <=> NADP + Tetradecenoyl-ACP  (cytosol)
   Genes: NZ_CP004387_1_2188191_2188967

61. 3-oxoacyl-[acyl-carrier-protein] reductase (n-C16:1) (rxn07991_c0), EC 1.1.1.100
   H+ + NADPH + 3-oxo-cis-palm-9-eoyl-[acyl-carrier protein] <=> NADP + (R)-3-hydroxy-cis-palm-9-eoyl-[acyl-carrier protein]  (cytosol)
   Genes: NZ_CP004387_1_1878722_1879459

62. 3-hydroxyacyl-[acyl-carrier-protein] dehydratase (n-C16:1) (rxn07978_c0), EC 4.2.1.59, 4.2.1.58, 4.2.1.60, 4.2.1.61
   (R)-3-hydroxy-cis-palm-9-eoyl-[acyl-carrier protein] => H2O + trans-3-cis-9-palmitoleoyl-[acyl-carrier protein]  (cytosol)
   Genes: NZ_CP004387_1_2736362_2735931 or NZ_CP004387_1_2795094_2795603

63. enoyl-[acyl-carrier-protein] reductase (NADH) (n-C16:1) (rxn08394_c0), EC 1.3.1.9
   H+ + NADH + trans-3-cis-9-palmitoleoyl-[acyl-carrier protein] <=> NAD + Hexadecenoyl-ACP  (cytosol)
   Genes: NZ_CP004387_1_2188191_2188967

64. enoyl-[acyl-carrier-protein] reductase (NADPH) (n-C16:1) (rxn08395_c0), EC 1.3.1.39, 1.3.1.10
   H+ + NADPH + trans-3-cis-9-palmitoleoyl-[acyl-carrier protein] <=> NADP + Hexadecenoyl-ACP  (cytosol)
   Genes: NZ_CP004387_1_2188191_2188967

65. 3-oxoacyl-[acyl-carrier-protein] reductase (n-C18:0) (rxn07992_c0), EC 1.1.1.100
   H+ + NADPH + 3-Oxooctadecanoyl-[acyl-carrier protein] <=> NADP + R-3-Hydroxyoctadecanoyl-acyl-carrierprotein-  (cytosol)
   Genes: NZ_CP004387_1_1878722_1879459

66. 3-hydroxyacyl-[acyl-carrier-protein] dehydratase (n-C18:0) (rxn07979_c0), EC 4.2.1.59, 4.2.1.58, 4.2.1.60, 4.2.1.61
   R-3-Hydroxyoctadecanoyl-acyl-carrierprotein- => H2O + trans-octadec-2-enoyl-[acyl-carrier protein]  (cytosol)
   Genes: NZ_CP004387_1_2736362_2735931 or NZ_CP004387_1_2795094_2795603
   KEGG R07764; MetaNetX MNXR94883

67. 3-oxoacyl-[acyl-carrier-protein] reductase (n-C18:1) (rxn07993_c0), EC 1.1.1.100
   H+ + NADPH + 3-oxo-cis-vacc-11-enoyl-[acyl-carrier protein] <=> NADP + (R)-3-hydroxy-cis-vacc-11-enoyl-[acyl-carrier protein]  (cytosol)
   Genes: NZ_CP004387_1_1878722_1879459

68. 3-hydroxyacyl-[acyl-carrier-protein] dehydratase (n-C18:1) (rxn07980_c0), EC 4.2.1.59, 4.2.1.58, 4.2.1.60, 4.2.1.61
   (R)-3-hydroxy-cis-vacc-11-enoyl-[acyl-carrier protein] => H2O + trans-3-cis-11-vacceoyl-[acyl-carrier protein]  (cytosol)
   Genes: NZ_CP004387_1_2736362_2735931 or NZ_CP004387_1_2795094_2795603

69. enoyl-[acyl-carrier-protein] reductase (NADH) (n-C18:1) (rxn08398_c0), EC 1.3.1.9
   H+ + NADH + trans-3-cis-11-vacceoyl-[acyl-carrier protein] <=> NAD + Octadecenoyl-ACP  (cytosol)
   Genes: NZ_CP004387_1_2188191_2188967

70. enoyl-[acyl-carrier-protein] reductase (NADPH) (n-C18:1) (rxn08399_c0), EC 1.3.1.39, 1.3.1.10
   H+ + NADPH + trans-3-cis-11-vacceoyl-[acyl-carrier protein] <=> NADP + Octadecenoyl-ACP  (cytosol)
   Genes: NZ_CP004387_1_2188191_2188967

71. fatty-acyl-ACP hydrolase (rxn09456_c0), EC 3.1.2.14
   H2O + Octadecanoyl-ACP => H+ + ACP + ocdca  (cytosol)